Bile acid synthesis in Bacillus cereus ATCC 14579
Subsystem of AGORA2 Bacillus cereus ATCC 14579, a genome-scale metabolic model of Bacillus cereus ATCC 14579, version 2.01. It holds 3 reactions and 9 genes.

reaction | equation | compartment | EC | gene rule | PMID
HMR_1710c: Propanoyl Coenzyme A C-Acyltransferase cytosolic | 3a,7a-Dihydroxy-5b-24-oxocholestanoyl-CoA + CoA => chenodeoxycholoyl coenzyme a + Propanoyl-CoA | cytosol | - | NP_831715.1 | -
RE1834C: Palmitoyl Coenzyme A Hydrolase | choloyl-CoA(4-) + H2O => Cholate + CoA + H+ | cytosol | - | BC2292 or NP_832055.1 | -
r0739: Alcohol Dehydrogenase Bile Acid Biosynthesis | NAD+ + 5beta-cholestane-3alpha,7alpha,26-triol <=> H+ + NADH + 3alpha,7alpha-dihydroxy-5beta-cholestan-26-al | cytosol | - | BC4365 or NP_832416.1 or BC2220 or BC2660 or NP_831985.1 or NP_830592.1 | -